One subsystem of 2015_11_23_fitted_model (marichards/methanococcus), a genome-scale metabolic model of an organism or community that the file does not name: 3 reactions and 2 genes.

1. chorismate pyruvate-lyase (4-hydroxybenzoate-forming), EC 4.1.3.40
   Chorismate => Pyruvate + 4-Hydroxybenzoate  (cytosol)
   Genes: mmp0543

2. ATP:riboflavin 5'-phosphotransferase, EC 2.7.1.26
   Riboflavin + ATP => ADP + FMN  (cytosol)

3. rxn03397[c0], EC 2.1.1.-
   S-Adenosyl-L-methionine + 2-Octaprenyl-6-methoxy-1,4-benzoquinone => H+ + S-Adenosyl-homocysteine + 2-Octaprenyl-3-methyl-6-methoxy-1,4-benzoquinone  (cytosol)
   Genes: mmp0497

Subsystem: Ubiquionine Biosynthesis